Pathway: Biosynthesis of secondary metabolites - Salinimonas marina (part 2 of 2)
KEGG pathway smaa01110
Organism: Salinimonas marina (Prokaryotes > Bacteria > other Gammaproteobacteria > Salinimonas)
Projected from a reference pathway through KEGG orthologs, so not all of it need apply to this organism.
Only part of this genome's gene assignments is listed here.

## Further reactions
Phenylpyruvate <=> L-Phenylalanine. L-Phenylalanine + 2-Oxoglutarate <=> Phenylpyruvate + L-Glutamate (R00694, EC 2.6.1.1, 2.6.1.9). Catalysed by aspartate aminotransferase: IT774_09120; histidinol-phosphate aminotransferase: hisC.
L-Arogenate <=> L-Phenylalanine. L-Arogenate <=> L-Phenylalanine + H2O + CO2 (R00691, EC 4.2.1.51). Catalysed by chorismate mutase / prephenate dehydratase: pheA.
L-Glutamate + L-Cysteine => gamma-L-Glutamyl-L-cysteine. ATP + L-Glutamate + L-Cysteine <=> ADP + Orthophosphate + gamma-L-Glutamyl-L-cysteine (R00894, EC 6.3.2.2). Catalysed by glutamate---cysteine ligase: IT774_11860.
trans,trans-Farnesyl diphosphate <=> di-trans,poly-cis-Undecaprenyl diphosphate. trans,trans-Farnesyl diphosphate + 8 Isopentenyl diphosphate <=> di-trans,poly-cis-Undecaprenyl diphosphate + 8 Diphosphate (R06447, EC 2.5.1.31). Catalysed by undecaprenyl diphosphate synthase: uppS (IT774_12720).
trans,trans-Farnesyl diphosphate <=> all-trans-Octaprenyl diphosphate. trans,trans-Farnesyl diphosphate + 5 Isopentenyl diphosphate <=> all-trans-Octaprenyl diphosphate + 5 Diphosphate (R09248, EC 2.5.1.90). Catalysed by octaprenyl-diphosphate synthase: ispB (IT774_14680).
Acyl-carrier protein + Malonyl-CoA <=> Malonyl-[acyl-carrier protein]. Malonyl-CoA + Acyl-carrier protein <=> CoA + Malonyl-[acyl-carrier protein] (R01626, EC 2.3.1.39). Catalysed by [acyl-carrier-protein] S-malonyltransferase: fabD (IT774_09370).
Acetyl-CoA <=> Malonyl-CoA. ATP + Acetyl-CoA + HCO3- <=> ADP + Orthophosphate + Malonyl-CoA (R00742, EC 6.4.1.2). Catalysed by acetyl-CoA carboxylase carboxyl transferase subunit beta: IT774_05925.
Acetaldehyde <=> Acetate. Acetaldehyde + NAD+ + H2O <=> Acetate + NADH + H+ (R00710, EC 1.2.1.3). Catalysed by aldehyde dehydrogenase (NAD+): IT774_14820.
Propanoyl-CoA + Acetyl-CoA <=> 2-Methylacetoacetyl-CoA. Propanoyl-CoA + Acetyl-CoA <=> CoA + 2-Methylacetoacetyl-CoA (R00927, EC 2.3.1.16). Catalysed by acetyl-CoA acyltransferase: fadA.
cis-beta-D-Glucosyl-2-hydroxycinnamate <=> cis-2-Hydroxycinnamate. cis-beta-D-Glucosyl-2-hydroxycinnamate + H2O <=> cis-2-Hydroxycinnamate + D-Glucose (R04998, EC 3.2.1.21). Catalysed by beta-glucosidase: IT774_00715.
Malonyl-CoA <=> Dodecanoyl-[acyl-carrier protein]. Malonyl-CoA + Acetyl-CoA <=> Dodecanoyl-[acyl-carrier protein] (R11671). Catalysed by 3-oxoacyl-[acyl-carrier protein] reductase: fabG (IT774_09365); [acyl-carrier-protein] S-malonyltransferase: fabD.
L-Aspartate <=> Oxaloacetate. L-Aspartate + 2-Oxoglutarate <=> Oxaloacetate + L-Glutamate (R00355, EC 2.6.1.1). Catalysed by aspartate aminotransferase: IT774_09120.
Pyruvate <=> Phosphoenolpyruvate. ATP + Pyruvate + H2O <=> AMP + Phosphoenolpyruvate + Orthophosphate (R00199, EC 2.7.9.2). Catalysed by pyruvate, water dikinase: ppsA (IT774_06830).
Pyruvate <=> Acetyl-CoA. Pyruvate + CoA + NAD+ <=> Acetyl-CoA + CO2 + NADH + H+ (R00209, EC 1.2.1.104). Catalysed by pyruvate dehydrogenase E1 component: aceE (IT774_03660); dihydrolipoyl dehydrogenase: lpdA; pyruvate dehydrogenase E2 component (dihydrolipoyllysine-residue acetyltransferase): aceF (IT774_03665).
4-Coumarate <=> 4-Hydroxystyrene. 4-Coumarate <=> 4-Hydroxystyrene + CO2 (R02952, EC 4.1.1.102). Catalysed by flavin prenyltransferase: IT774_00560.
Sinapyl alcohol <=> Syringyl lignin (R03919, EC 1.11.1.21). Catalysed by catalase-peroxidase: katG (IT774_11080), katG (IT774_13215).
L-Tyrosine <=> 3-(4-Hydroxyphenyl)pyruvate. L-Tyrosine + 2-Oxoglutarate <=> 3-(4-Hydroxyphenyl)pyruvate + L-Glutamate (R00734, EC 2.6.1.1, 2.6.1.9). Catalysed by aspartate aminotransferase: IT774_09120; histidinol-phosphate aminotransferase: hisC.
Coniferyl alcohol <=> Guaiacyl lignin (R02596, EC 1.11.1.21). Catalysed by catalase-peroxidase: katG.
4-Coumaryl alcohol <=> p-Hydroxyphenyl lignin (R04007, EC 1.11.1.21). Catalysed by catalase-peroxidase: katG.
Dimethylallyl diphosphate <=> tRNA containing 6-isopentenyladenosine. Dimethylallyl diphosphate + tRNA adenine <=> Diphosphate + tRNA containing 6-isopentenyladenosine (R01122, EC 2.5.1.75). Catalysed by tRNA dimethylallyltransferase: miaA (IT774_01095).
Dimethylallyl diphosphate <=> 1-Hydroxy-2-methyl-2-butenyl 4-diphosphate. Dimethylallyl diphosphate + 2 Oxidized ferredoxin + H2O <=> 1-Hydroxy-2-methyl-2-butenyl 4-diphosphate + 2 Reduced ferredoxin + 2 H+ (R08210, EC 1.17.7.4). Catalysed by 4-hydroxy-3-methylbut-2-en-1-yl diphosphate reductase: ispH.
Menaquinone <=> Menaquinol. Menaquinone + H+ + NADH <=> Menaquinol + NAD+ (R02964, EC 1.6.5.2). Catalysed by NAD(P)H dehydrogenase (quinone): IT774_06730; NAD(P)H dehydrogenase (quinone): wrbA (IT774_07150), IT774_14165, IT774_15650.
Phylloquinol <=> Phylloquinone. Phylloquinone + NADH + H+ <=> Phylloquinol + NAD+ (R03816, EC 1.6.5.2). Catalysed by NAD(P)H dehydrogenase (quinone): IT774_06730; NAD(P)H dehydrogenase (quinone): wrbA, IT774_14165, IT774_15650.
L-Valine <=> 3-Methyl-2-oxobutanoic acid. L-Valine + Pyruvate <=> 3-Methyl-2-oxobutanoic acid + L-Alanine (R01215, EC 2.6.1.66). Catalysed by alanine-synthesizing transaminase: IT774_09240.
L-Valine <=> 3-Methyl-2-oxobutanoic acid. L-Valine + H2O + NAD+ <=> 3-Methyl-2-oxobutanoic acid + Ammonia + NADH + H+ (R01434, EC 1.4.1.9). Catalysed by leucine dehydrogenase: IT774_12050.
L-Isoleucine <=> (S)-3-Methyl-2-oxopentanoic acid. L-Isoleucine + NAD+ + H2O <=> (S)-3-Methyl-2-oxopentanoic acid + Ammonia + NADH + H+ (R02196, EC 1.4.1.9). Catalysed by leucine dehydrogenase: IT774_12050.
2-Oxoglutarate <=> Succinyl-CoA. 2-Oxoglutarate + CoA + NAD+ <=> Succinyl-CoA + CO2 + NADH + H+ (R08549, EC 1.2.1.105). Catalysed by 2-oxoglutarate dehydrogenase E1 component: IT774_08645; dihydrolipoyl dehydrogenase: lpdA; 2-oxoglutarate dehydrogenase E2 component (dihydrolipoamide succinyltransferase): odhB (IT774_08640).
L-Glutamate <=> 2-Oxoglutarate. 2 L-Glutamate + NADP+ <=> L-Glutamine + 2-Oxoglutarate + NADPH + H+ (R00114, EC 1.4.1.13). Catalysed by glutamate synthase (NADPH) large chain: gltB (IT774_03185); glutamate synthase (NADPH) small chain: IT774_03180.
L-Glutamate <=> L-Glutamyl 5-phosphate. ATP + L-Glutamate <=> ADP + L-Glutamyl 5-phosphate (R00239, EC 2.7.2.11). Catalysed by glutamate 5-kinase: proB (IT774_16425).
L-Glutamate <=> N-Acetyl-L-glutamate. Acetyl-CoA + L-Glutamate <=> CoA + N-Acetyl-L-glutamate (R00259, EC 2.3.1.1). Catalysed by amino-acid N-acetyltransferase: argA (IT774_15130).
N-Acetyl-L-glutamate <=> N-Acetyl-L-glutamate 5-phosphate. ATP + N-Acetyl-L-glutamate <=> ADP + N-Acetyl-L-glutamate 5-phosphate (R02649, EC 2.7.2.8). Catalysed by acetylglutamate kinase: argB (IT774_15110).
Uroporphyrinogen I <=> Coproporphyrinogen I. Uroporphyrinogen I <=> Coproporphyrinogen I + 4 CO2 (R04972, EC 4.1.1.37). Catalysed by uroporphyrinogen decarboxylase: hemE.
Heme <=> Heme O. Heme + H2O + trans,trans-Farnesyl diphosphate <=> Heme O + Diphosphate (R07411, EC 2.5.1.141). Catalysed by heme o synthase: IT774_02605, IT774_16245.
Heme O <=> Heme A. Heme O + H2O + 2 Acceptor <=> Heme A + 2 Reduced acceptor (R07412, EC 1.17.99.9). Catalysed by heme a synthase: IT774_16250.
3-Phospho-D-glycerate <=> 3-Phospho-D-glyceroyl phosphate. ATP + 3-Phospho-D-glycerate <=> ADP + 3-Phospho-D-glyceroyl phosphate (R01512, EC 2.7.2.3). Catalysed by phosphoglycerate kinase: IT774_13405.
3-Phospho-D-glycerate <=> 3-Phosphonooxypyruvate. 3-Phospho-D-glycerate + NAD+ <=> 3-Phosphonooxypyruvate + NADH + H+ (R01513, EC 1.1.1.95). Catalysed by D-3-phosphoglycerate dehydrogenase / 2-oxoglutarate reductase: serA (IT774_03725).
L-Serine <=> Pyruvate. L-Serine <=> Pyruvate + Ammonia (R00220, EC 4.3.1.17). Catalysed by L-serine dehydratase: IT774_08300.
L-Serine <=> O-Phospho-L-serine. O-Phospho-L-serine + H2O <=> L-Serine + Orthophosphate (R00582, EC 3.1.3.3). Catalysed by phosphoserine phosphatase: serB (IT774_05260).
O-Phospho-L-serine <=> 3-Phosphonooxypyruvate. O-Phospho-L-serine + 2-Oxoglutarate <=> 3-Phosphonooxypyruvate + L-Glutamate (R04173, EC 2.6.1.52). Catalysed by phosphoserine aminotransferase: serC (IT774_07230).
L-Cystathionine <=> L-Homocysteine. L-Cystathionine + H2O <=> L-Homocysteine + Ammonia + Pyruvate (R01286, EC 4.4.1.13). Catalysed by cysteine-S-conjugate beta-lyase: IT774_03040, IT774_07370.
2-(2'-Methylthio)ethylmalic acid <=> 3-(2'-Methylthio)ethylmalic acid (R08620, EC 4.2.1.170). Catalysed by 3-isopropylmalate/(R)-2-methylmalate dehydratase large subunit: leuC.
2-Oxo-5-methylthiopentanoic acid <=> Homomethionine. 2-Oxo-5-methylthiopentanoic acid + L-Amino acid <=> Homomethionine + 2-Oxo acid (R08622, EC 2.6.1.-). Catalysed by branched-chain amino acid aminotransferase: IT774_16345.
2-Phospho-D-glycerate <=> Phosphoenolpyruvate. 2-Phospho-D-glycerate <=> Phosphoenolpyruvate + H2O (R00658, EC 4.2.1.11). Catalysed by enolase 1/2/3: eno (IT774_13050).
2-Phospho-D-glycerate <=> 3-Phospho-D-glycerate (R01518, EC 5.4.2.11). Catalysed by 2,3-bisphosphoglycerate-dependent phosphoglycerate mutase: gpmA (IT774_15640).
Ammonia <=> L-Glutamine. L-Glutamine + H2O <=> L-Glutamate + Ammonia (R00256, EC 6.3.5.5). Catalysed by carbamoyl-phosphate synthase large subunit: carB, IT774_12420; carbamoyl-phosphate synthase small subunit: carA.
L-Proline <=> (S)-1-Pyrroline-5-carboxylate. L-Proline + NAD+ <=> (S)-1-Pyrroline-5-carboxylate + NADH + H+ (R01248, EC 1.5.1.2). Catalysed by pyrroline-5-carboxylate reductase: IT774_03400.
L-Proline <=> (S)-1-Pyrroline-5-carboxylate. L-Proline + NADP+ <=> (S)-1-Pyrroline-5-carboxylate + NADPH + H+ (R01251, EC 1.5.1.2). Catalysed by pyrroline-5-carboxylate reductase: IT774_03400.
L-Proline <=> (S)-1-Pyrroline-5-carboxylate. L-Proline + Quinone <=> (S)-1-Pyrroline-5-carboxylate + Hydroquinone (R01253, EC 1.5.5.2). Catalysed by RHH-type transcriptional regulator, proline utilization regulon repressor / proline dehydrogenase / delta 1-pyrroline-5-carboxylate dehydrogenase: putA (IT774_14610).
ATP + Glycerol <=> ADP + sn-Glycerol 3-phosphate (R00847, EC 2.7.1.30). Catalysed by glycerol kinase: glpK (IT774_06130).
Links D-Glyceraldehyde and D-Glycerate. D-Glyceraldehyde + NAD+ + H2O <=> D-Glycerate + NADH + H+ (R01752, EC 1.2.1.3). Catalysed by aldehyde dehydrogenase (NAD+): IT774_14820.
CDP-diacylglycerol <=> Phosphatidylserine. CDP-diacylglycerol + L-Serine <=> CMP + Phosphatidylserine (R01800, EC 2.7.8.8). Catalysed by CDP-diacylglycerol---serine O-phosphatidyltransferase: pssA (IT774_05430).
Phosphatidylserine <=> Phosphatidylethanolamine. Phosphatidylserine <=> Phosphatidylethanolamine + CO2 (R02055, EC 4.1.1.65). Catalysed by phosphatidylserine decarboxylase: psd (IT774_15010).
Phosphatidylethanolamine <=> Phosphatidate. Phosphatidylethanolamine + H2O <=> Ethanolamine + Phosphatidate (R02051, EC 3.1.4.4). Catalysed by phospholipase D1/2: IT774_02570.
Phosphatidate <=> CDP-diacylglycerol. CTP + Phosphatidate <=> Diphosphate + CDP-diacylglycerol (R01799, EC 2.7.7.41). Catalysed by phosphatidate cytidylyltransferase: IT774_12715.
Phosphatidylcholine <=> Phosphatidate. Phosphatidylcholine + H2O <=> Phosphatidate + Choline (R01310, EC 3.1.4.4). Catalysed by phospholipase D1/2: IT774_02570.
Phosphatidate <=> 1-Acyl-sn-glycerol 3-phosphate. Phosphatidate + CoA <=> 1-Acyl-sn-glycerol 3-phosphate + Acyl-CoA (R02241, EC 2.3.1.51). Catalysed by 1-acyl-sn-glycerol-3-phosphate acyltransferase: IT774_02980.
1,2-Diacyl-sn-glycerol <=> Phosphatidate. ATP + 1,2-Diacyl-sn-glycerol <=> ADP + Phosphatidate (R02240, EC 2.7.1.107). Catalysed by diacylglycerol kinase (ATP): IT774_07990.
Phosphatidylcholine <=> (9Z,12Z,15Z)-Octadecatrienoic acid. Phosphatidylcholine + H2O <=> 1-Acyl-sn-glycero-3-phosphocholine + (9Z,12Z,15Z)-Octadecatrienoic acid (R07859, EC 3.1.1.4). Catalysed by phospholipase A1/A2: IT774_04670.
Phosphatidylcholine <=> (9Z,12Z,15Z)-Octadecatrienoic acid. Phosphatidylcholine + H2O <=> 2-Acyl-sn-glycero-3-phosphocholine + (9Z,12Z,15Z)-Octadecatrienoic acid (R07860, EC 3.1.1.32). Catalysed by phospholipase A1/A2: IT774_04670.
ADP <=> ATP. ATP + NDP <=> ADP + Nucleoside triphosphate (R00331, EC 2.7.4.6). Catalysed by nucleoside-diphosphate kinase: ndk (IT774_04585).
L-Glutamate 5-semialdehyde <=> L-Glutamyl 5-phosphate. L-Glutamate 5-semialdehyde + Orthophosphate + NADP+ <=> L-Glutamyl 5-phosphate + NADPH + H+ (R03313, EC 1.2.1.41). Catalysed by glutamate-5-semialdehyde dehydrogenase: IT774_08810.
N-Acetyl-L-glutamate 5-semialdehyde <=> N-Acetyl-L-glutamate 5-phosphate. N-Acetyl-L-glutamate 5-semialdehyde + Orthophosphate + NADP+ <=> N-Acetyl-L-glutamate 5-phosphate + NADPH + H+ (R03443, EC 1.2.1.38). Catalysed by N-acetyl-gamma-glutamyl-phosphate reductase: argC (IT774_15105).
sn-Glycerol 3-phosphate <=> Glycerone phosphate. sn-Glycerol 3-phosphate + NAD+ <=> Glycerone phosphate + NADH + H+ (R00842, EC 1.1.1.94). Catalysed by glycerol-3-phosphate dehydrogenase (NAD(P)+): gpsA (IT774_15055).
sn-Glycerol 3-phosphate <=> Glycerone phosphate. sn-Glycerol 3-phosphate + NADP+ <=> Glycerone phosphate + NADPH + H+ (R00844, EC 1.1.1.94). Catalysed by glycerol-3-phosphate dehydrogenase (NAD(P)+): gpsA.
sn-Glycerol 3-phosphate <=> 1-Acyl-sn-glycerol 3-phosphate. sn-Glycerol 3-phosphate + Acyl-CoA <=> 1-Acyl-sn-glycerol 3-phosphate + CoA (R00851, EC 2.3.1.15). Catalysed by glycerol-3-phosphate O-acyltransferase: plsB (IT774_16325).
sn-Glycerol 3-phosphate <=> 1-Acyl-sn-glycerol 3-phosphate. Acyl phosphate + sn-Glycerol 3-phosphate <=> 1-Acyl-sn-glycerol 3-phosphate + Orthophosphate (R12241, EC 2.3.1.275). Catalysed by acyl phosphate:glycerol-3-phosphate acyltransferase: plsY (IT774_14075).
D-Ribulose 5-phosphate <=> D-Xylulose 5-phosphate (R01529, EC 5.1.3.1). Catalysed by ribulose-phosphate 3-epimerase: rpe (IT774_15240).
2-Polyprenyl-6-methoxy-1,4-benzoquinone <=> 2-Polyprenyl-3-methyl-6-methoxy-1,4-benzoquinone. 2-Polyprenyl-6-methoxy-1,4-benzoquinone + S-Adenosyl-L-methionine <=> 2-Polyprenyl-3-methyl-6-methoxy-1,4-benzoquinone + S-Adenosyl-L-homocysteine (R08774). Catalysed by demethylmenaquinone methyltransferase / 2-methoxy-6-polyprenyl-1,4-benzoquinol methylase: ubiE.
2-Polyprenyl-3-methyl-6-methoxy-1,4-benzoquinone <=> 2-Polyprenyl-3-methyl-5-hydroxy-6-methoxy-1,4-benzoquinone. 2-Polyprenyl-3-methyl-6-methoxy-1,4-benzoquinone + Reduced acceptor + Oxygen <=> 2-Polyprenyl-3-methyl-5-hydroxy-6-methoxy-1,4-benzoquinone + Acceptor + H2O (R08775, EC 1.14.13.-). Catalysed by 3-demethoxyubiquinol 3-hydroxylase: IT774_10585.
D-Fructose 6-phosphate <=> D-Fructose 1,6-bisphosphate. ATP + D-Fructose 6-phosphate <=> ADP + D-Fructose 1,6-bisphosphate (R00756, EC 2.7.1.11). Catalysed by 6-phosphofructokinase 1: IT774_08405.
D-Fructose 1,6-bisphosphate <=> Glycerone phosphate + D-Glyceraldehyde 3-phosphate (R01068, EC 4.1.2.13). Catalysed by fructose-bisphosphate aldolase, class I: IT774_13400.
D-Glyceraldehyde 3-phosphate <=> Glycerone phosphate (R01015, EC 5.3.1.1). Catalysed by triosephosphate isomerase (TIM): IT774_08895.
D-Glyceraldehyde 3-phosphate <=> 3-Phospho-D-glyceroyl phosphate. D-Glyceraldehyde 3-phosphate + Orthophosphate + NAD+ <=> 3-Phospho-D-glyceroyl phosphate + NADH + H+ (R01061, EC 1.2.1.12). Catalysed by glyceraldehyde 3-phosphate dehydrogenase (phosphorylating): gap (IT774_07000), IT774_07030.
D-Glyceraldehyde 3-phosphate + D-Fructose 6-phosphate <=> D-Erythrose 4-phosphate + D-Xylulose 5-phosphate. D-Fructose 6-phosphate + D-Glyceraldehyde 3-phosphate <=> D-Erythrose 4-phosphate + D-Xylulose 5-phosphate (R01067, EC 2.2.1.1). Catalysed by transketolase: tkt (IT774_13415).
D-Glyceraldehyde 3-phosphate + Sedoheptulose 7-phosphate <=> D-Xylulose 5-phosphate + D-Ribose 5-phosphate. Sedoheptulose 7-phosphate + D-Glyceraldehyde 3-phosphate <=> D-Ribose 5-phosphate + D-Xylulose 5-phosphate (R01641, EC 2.2.1.1). Catalysed by transketolase: tkt.
D-Ribose 5-phosphate <=> 5-Phospho-alpha-D-ribose 1-diphosphate. ATP + D-Ribose 5-phosphate <=> AMP + 5-Phospho-alpha-D-ribose 1-diphosphate (R01049, EC 2.7.6.1). Catalysed by ribose-phosphate pyrophosphokinase: IT774_10500.
D-Ribose 5-phosphate <=> D-Ribulose 5-phosphate (R01056, EC 5.3.1.6). Catalysed by ribose 5-phosphate isomerase A: rpiA (IT774_03730).
D-Glyceraldehyde 3-phosphate + Sedoheptulose 7-phosphate <=> D-Erythrose 4-phosphate + D-Fructose 6-phosphate. Sedoheptulose 7-phosphate + D-Glyceraldehyde 3-phosphate <=> D-Erythrose 4-phosphate + D-Fructose 6-phosphate (R08575, EC 2.2.1.2). Catalysed by transaldolase: tal (IT774_03380).
2-Oxoadipate <=> Glutaryl-CoA. 2-Oxoadipate + CoA + NAD+ <=> Glutaryl-CoA + CO2 + NADH + H+ (R01933, EC 1.2.1.-). Catalysed by dihydrolipoyl dehydrogenase: lpdA; 2-oxoglutarate dehydrogenase E2 component (dihydrolipoamide succinyltransferase): odhB.
Glutaryl-CoA <=> Crotonoyl-CoA. Glutaryl-CoA + Electron-transferring flavoprotein <=> Crotonoyl-CoA + Reduced electron-transferring flavoprotein + CO2 (R02488, EC 1.3.8.6). Catalysed by glutaryl-CoA dehydrogenase: IT774_01635.
Indole <=> L-Tryptophan. L-Serine + Indole <=> L-Tryptophan + H2O (R00674, EC 4.2.1.20). Catalysed by tryptophan synthase alpha chain: trpA; tryptophan synthase beta chain: trpB.
L-Arginine <=> Agmatine. L-Arginine <=> Agmatine + CO2 (R00566, EC 4.1.1.19). Catalysed by arginine decarboxylase: speA (IT774_15775).
Agmatine <=> N1-[(S)-3-amino-3-carboxypropyl]agmatine. N1-[(S)-3-amino-3-carboxypropyl]agmatine + NADP+ + H2O <=> Agmatine + L-Aspartate 4-semialdehyde + NADPH + H+ (R13291, EC 1.5.1.55). Catalysed by carboxyaminopropylagmatine dehydrogenase: IT774_03275.
N1-[(S)-3-amino-3-carboxypropyl]agmatine <=> N1-(3-Aminopropyl)agmatine. N1-[(S)-3-amino-3-carboxypropyl]agmatine <=> N1-(3-Aminopropyl)agmatine + CO2 (R13284, EC 4.1.1.127). Catalysed by carboxyaminopropylagmatine decarboxylase: nspC (IT774_03270).
Isocitrate <=> 2-Oxoglutarate. Isocitrate + NAD+ <=> 2-Oxoglutarate + CO2 + NADH + H+ (R00709, EC 1.1.1.41). Catalysed by isocitrate dehydrogenase (NAD+): IT774_12885.
Isocitrate <=> Oxalosuccinate. Isocitrate + NADP+ <=> Oxalosuccinate + NADPH + H+ (R01899, EC 1.1.1.42). Catalysed by isocitrate dehydrogenase: IT774_06895.
Oxalosuccinate <=> 2-Oxoglutarate. Oxalosuccinate <=> 2-Oxoglutarate + CO2 (R00268, EC 1.1.1.42). Catalysed by isocitrate dehydrogenase: IT774_06895.
(S)-Malate <=> Fumarate. (S)-Malate <=> Fumarate + H2O (R01082, EC 4.2.1.2). Catalysed by fumarate hydratase, class II: IT774_06300.
alpha-D-Glucose 6-phosphate <=> beta-D-Glucose 6-phosphate (R02739, EC 5.1.3.15, 5.3.1.9). Catalysed by glucose-6-phosphate 1-epimerase: IT774_06995; glucose-6-phosphate isomerase: pgi (IT774_03375).
beta-D-Glucose 6-phosphate <=> D-Glucono-1,5-lactone 6-phosphate. beta-D-Glucose 6-phosphate + NADP+ <=> D-Glucono-1,5-lactone 6-phosphate + NADPH + H+ (R02736, EC 1.1.1.363, 1.1.1.49). Catalysed by glucose-6-phosphate 1-dehydrogenase: zwf (IT774_06970).
D-Glucono-1,5-lactone 6-phosphate <=> 6-Phospho-D-gluconate. D-Glucono-1,5-lactone 6-phosphate + H2O <=> 6-Phospho-D-gluconate (R02035, EC 3.1.1.31). Catalysed by 6-phosphogluconolactonase: pgl (IT774_06975).
6-Phospho-D-gluconate <=> D-Ribulose 5-phosphate. 6-Phospho-D-gluconate + NADP+ <=> D-Ribulose 5-phosphate + CO2 + NADPH + H+ (R01528, EC 1.1.1.44). Catalysed by 6-phosphogluconate dehydrogenase: gndA (IT774_07020).
6-Phospho-D-gluconate <=> D-Ribulose 5-phosphate. 6-Phospho-D-gluconate + NAD+ <=> D-Ribulose 5-phosphate + CO2 + NADH + H+ (R10221, EC 1.1.1.343). Catalysed by 6-phosphogluconate dehydrogenase: gndA.
beta-D-Glucose 6-phosphate <=> D-Glucono-1,5-lactone 6-phosphate. beta-D-Glucose 6-phosphate + NAD+ <=> D-Glucono-1,5-lactone 6-phosphate + NADH + H+ (R10907, EC 1.1.1.363). Catalysed by glucose-6-phosphate 1-dehydrogenase: zwf.
alpha-D-Glucose 6-phosphate <=> beta-D-Fructose 6-phosphate (R02740, EC 5.3.1.9). Catalysed by glucose-6-phosphate isomerase: pgi.
alpha-D-Glucose 6-phosphate <=> D-Fructose 6-phosphate (R13199, EC 5.3.1.9). Catalysed by glucose-6-phosphate isomerase: pgi.
D-Glucose 6-phosphate <=> D-Glucose. ATP + D-Glucose <=> ADP + D-Glucose 6-phosphate (R00299, EC 2.7.1.2). Catalysed by glucokinase: IT774_06985.
D-Gluconic acid <=> 6-Phospho-D-gluconate. ATP + D-Gluconic acid <=> ADP + 6-Phospho-D-gluconate (R01737, EC 2.7.1.12). Catalysed by gluconokinase: IT774_00250.
D-Glucose 6-phosphate <=> D-Fructose 6-phosphate (R00771, EC 5.3.1.9). Catalysed by glucose-6-phosphate isomerase: pgi.
1D-myo-Inositol 3-phosphate <=> myo-Inositol. 1D-myo-Inositol 3-phosphate + H2O <=> myo-Inositol + Orthophosphate (R01187, EC 3.1.3.25). Catalysed by myo-inositol-1(or 4)-monophosphatase: suhB (IT774_04515).
Starch <=> D-Glucose 1-phosphate. Starch + Orthophosphate <=> Amylose + D-Glucose 1-phosphate (R02111, EC 2.4.1.1). Catalysed by glycogen phosphorylase: IT774_10385; 4-alpha-glucanotransferase: malQ (IT774_07005); pullulanase: pulA (IT774_02905).
Starch <=> Maltose + Dextrin. Starch <=> Dextrin + Maltose (R02112, EC 3.2.1.1). Catalysed by alpha-amylase: IT774_14200.
Maltodextrin <=> Maltose. Maltodextrin + H2O <=> Maltose (R11262, EC 3.2.1.1). Catalysed by alpha-amylase: IT774_14200.
L-Homoserine <=> O-Succinyl-L-homoserine. Succinyl-CoA + L-Homoserine <=> CoA + O-Succinyl-L-homoserine (R01777, EC 2.3.1.46). Catalysed by homoserine O-acetyltransferase/O-succinyltransferase: IT774_10710; homoserine O-succinyltransferase/O-acetyltransferase: metA (IT774_12235).
Succinate <=> Succinyl-CoA. ATP + Succinate + CoA <=> ADP + Orthophosphate + Succinyl-CoA (R00405, EC 6.2.1.5). Catalysed by succinyl-CoA synthetase alpha subunit: sucD (IT774_08630); succinyl-CoA synthetase beta subunit: sucC (IT774_08635).
Succinate <=> Fumarate. Quinone + Succinate <=> Hydroquinone + Fumarate (R02164, EC 1.3.5.1). Catalysed by succinate dehydrogenase flavoprotein subunit: sdhA (IT774_08655); succinate dehydrogenase iron-sulfur subunit: IT774_08650; succinate dehydrogenase cytochrome b subunit: sdhC (IT774_08665); succinate dehydrogenase membrane anchor subunit: sdhD (IT774_08660).
Penicillin <=> 6-Aminopenicillanate. Penicillin + H2O <=> Carboxylate + 6-Aminopenicillanate (R02170, EC 3.5.1.11). Catalysed by penicillin G amidase: IT774_09860.
Fe-coproporphyrin III <=> Coproporphyrin III. Fe-coproporphyrin III + 2 H+ <=> Coproporphyrin III + Fe2+ (R11329, EC 4.99.1.9). Catalysed by protoporphyrin/coproporphyrin ferrochelatase: IT774_01125.
Aminofructose 6-phosphate <=> Iminoerythrose 4-phosphate. Aminofructose 6-phosphate + D-Ribose 5-phosphate <=> Iminoerythrose 4-phosphate + Sedoheptulose 7-phosphate (R06590, EC 2.2.1.1). Catalysed by transketolase: tkt.
AMP <=> ADP. ATP + AMP <=> 2 ADP (R00127, EC 2.7.4.3). Catalysed by adenylate kinase: adk (IT774_05510).
IMP <=> 1-(5'-Phosphoribosyl)-5-formamido-4-imidazolecarboxamide. IMP + H2O <=> 1-(5'-Phosphoribosyl)-5-formamido-4-imidazolecarboxamide (R01127, EC 3.5.4.10). Catalysed by phosphoribosylaminoimidazolecarboxamide formyltransferase / IMP cyclohydrolase: purH (IT774_15935).
IMP <=> Xanthosine 5'-phosphate. IMP + NAD+ + H2O <=> Xanthosine 5'-phosphate + NADH + H+ (R01130, EC 1.1.1.205). Catalysed by IMP dehydrogenase: guaB (IT774_04635).
Xanthosine 5'-phosphate <=> Xanthosine. Xanthosine 5'-phosphate + H2O <=> Xanthosine + Orthophosphate (R02719, EC 3.1.3.5). Catalysed by 5'/3'-nucleotidase: surE (IT774_14635).
L-Asparagine <=> L-Aspartate. L-Asparagine + H2O <=> L-Aspartate + Ammonia (R00485, EC 3.5.1.1). Catalysed by L-asparaginase: ansA (IT774_07085); L-asparaginase / beta-aspartyl-peptidase: IT774_09580.
Sulfate <=> Adenylyl sulfate. ATP + Sulfate <=> Diphosphate + Adenylyl sulfate (R00529, EC 2.7.7.4). Catalysed by sulfate adenylyltransferase subunit 1: cysN (IT774_11585); sulfate adenylyltransferase subunit 2: cysD (IT774_11570).
L-Asparagine <=> L-Aspartate. ATP + L-Aspartate + L-Glutamine + H2O <=> AMP + Diphosphate + L-Asparagine + L-Glutamate (R00578, EC 6.3.5.4). Catalysed by asparagine synthase (glutamine-hydrolysing): IT774_13565.
Ethanol <=> Acetaldehyde. Ethanol + NADP+ <=> Acetaldehyde + NADPH + H+ (R00746, EC 1.1.1.2). Catalysed by alcohol dehydrogenase (NADP+): IT774_08020.
Ethanol <=> Acetaldehyde. Ethanol + NAD+ <=> Acetaldehyde + NADH + H+ (R00754, EC 1.1.1.1). Catalysed by S-(hydroxymethyl)glutathione dehydrogenase / alcohol dehydrogenase: IT774_02385.
5-Phosphoribosylamine <=> 5-Phospho-alpha-D-ribose 1-diphosphate. 5-Phosphoribosylamine + Diphosphate + L-Glutamate <=> L-Glutamine + 5-Phospho-alpha-D-ribose 1-diphosphate + H2O (R01072, EC 2.4.2.14). Catalysed by amidophosphoribosyltransferase: purF (IT774_05945).
L-Leucine <=> 4-Methyl-2-oxopentanoate. L-Leucine + H2O + NAD+ <=> 4-Methyl-2-oxopentanoate + Ammonia + NADH + H+ (R01088, EC 1.4.1.9). Catalysed by leucine dehydrogenase: IT774_12050.
L-Leucine <=> 4-Methyl-2-oxopentanoate. L-Leucine + 2-Oxoglutarate <=> 4-Methyl-2-oxopentanoate + L-Glutamate (R01090, EC 2.6.1.42). Catalysed by branched-chain amino acid aminotransferase: IT774_16345.
Butanoyl-CoA <=> Crotonoyl-CoA. Butanoyl-CoA + NAD+ <=> Crotonoyl-CoA + NADH + H+ (R01171, EC 1.3.1.44). Catalysed by enoyl-[acyl-carrier protein] reductase / trans-2-enoyl-CoA reductase (NAD+): IT774_02175.
Butanoyl-CoA <=> Crotonoyl-CoA. Butanoyl-CoA + FAD <=> FADH2 + Crotonoyl-CoA (R01175, EC 1.3.8.7). Catalysed by acyl-CoA dehydrogenase: IT774_06455.
alpha-D-Glucose <=> beta-D-Glucose (R01602, EC 5.1.3.3). Catalysed by aldose 1-epimerase: IT774_00640.
beta-D-Glucose <=> beta-D-Glucose 6-phosphate. ATP + beta-D-Glucose <=> ADP + beta-D-Glucose 6-phosphate (R01600, EC 2.7.1.2). Catalysed by glucokinase: IT774_06985.
Apo-[acyl-carrier protein] <=> Acyl-carrier protein. CoA + Apo-[acyl-carrier protein] <=> Adenosine 3',5'-bisphosphate + Acyl-carrier protein (R01625, EC 2.7.8.7). Catalysed by holo-[acyl-carrier protein] synthase: IT774_13830.
alpha-D-Glucose <=> alpha-D-Glucose 6-phosphate. ATP + alpha-D-Glucose <=> ADP + alpha-D-Glucose 6-phosphate (R01786, EC 2.7.1.2). Catalysed by glucokinase: IT774_06985.
(S)-3-Hydroxybutanoyl-CoA <=> Acetoacetyl-CoA. (S)-3-Hydroxybutanoyl-CoA + NAD+ <=> Acetoacetyl-CoA + NADH + H+ (R01975, EC 1.1.1.35). Catalysed by 3-hydroxyacyl-CoA dehydrogenase / enoyl-CoA hydratase / 3-hydroxybutyryl-CoA epimerase / enoyl-CoA isomerase: fadB (IT774_14700).
N-Acetylornithine <=> N-Acetyl-L-glutamate 5-semialdehyde. N-Acetylornithine + 2-Oxoglutarate <=> N-Acetyl-L-glutamate 5-semialdehyde + L-Glutamate (R02283, EC 2.6.1.11). Catalysed by acetylornithine/N-succinyldiaminopimelate aminotransferase: IT774_15260.
Prunasin <=> Mandelonitrile. Prunasin + H2O <=> Mandelonitrile + D-Glucose (R02558, EC 3.2.1.21). Catalysed by beta-glucosidase: IT774_00715.
Prunasin <=> Amygdalin. Prunasin + D-Glucose <=> Amygdalin + H2O (R02985, EC 3.2.1.21). Catalysed by beta-glucosidase: IT774_00715.
(S)-3-Hydroxybutanoyl-CoA <=> Crotonoyl-CoA. (S)-3-Hydroxybutanoyl-CoA <=> Crotonoyl-CoA + H2O (R03026, EC 4.2.1.17). Catalysed by 3-hydroxyacyl-CoA dehydrogenase / enoyl-CoA hydratase / 3-hydroxybutyryl-CoA epimerase / enoyl-CoA isomerase: fadB.
(S)-2-Methylbutanoyl-CoA <=> 2-Methylbut-2-enoyl-CoA. (S)-2-Methylbutanoyl-CoA + Acceptor <=> 2-Methylbut-2-enoyl-CoA + Reduced acceptor (R03172, EC 1.3.8.7). Catalysed by acyl-CoA dehydrogenase: IT774_06455.
Links (S)-2-Methylbutanoyl-CoA and CoA. (S)-2-Methylbutanoyl-CoA + Enzyme N6-(dihydrolipoyl)lysine <=> CoA + [Dihydrolipoyllysine-residue (2-methylpropanoyl)transferase] S-(2-methylbutanoyl)dihydrolipoyllysine (R03174, EC 2.3.1.168). Catalysed by 2-oxoisovalerate dehydrogenase E2 component (dihydrolipoyl transacylase): IT774_08250.
Aminoimidazole ribotide <=> 5-Carboxyamino-1-(5-phospho-D-ribosyl)imidazole. ATP + Aminoimidazole ribotide + HCO3- <=> ADP + Orthophosphate + 5-Carboxyamino-1-(5-phospho-D-ribosyl)imidazole (R07404, EC 6.3.4.18). Catalysed by 5-(carboxyamino)imidazole ribonucleotide synthase: IT774_14885.
1-(5-Phospho-D-ribosyl)-5-amino-4-imidazolecarboxylate <=> 1-(5'-Phosphoribosyl)-5-amino-4-(N-succinocarboxamide)-imidazole. ATP + 1-(5-Phospho-D-ribosyl)-5-amino-4-imidazolecarboxylate + L-Aspartate <=> ADP + Orthophosphate + 1-(5'-Phosphoribosyl)-5-amino-4-(N-succinocarboxamide)-imidazole (R04591, EC 6.3.2.6). Catalysed by phosphoribosylaminoimidazole-succinocarboxamide synthase: purC (IT774_07195).
1-(5'-Phosphoribosyl)-5-amino-4-(N-succinocarboxamide)-imidazole <=> 1-(5'-Phosphoribosyl)-5-amino-4-imidazolecarboxamide. 1-(5'-Phosphoribosyl)-5-amino-4-(N-succinocarboxamide)-imidazole <=> Fumarate + 1-(5'-Phosphoribosyl)-5-amino-4-imidazolecarboxamide (R04559, EC 4.3.2.2). Catalysed by adenylosuccinate lyase: purB (IT774_06875).
1-(5'-Phosphoribosyl)-5-amino-4-imidazolecarboxamide <=> 1-(5'-Phosphoribosyl)-5-formamido-4-imidazolecarboxamide. 10-Formyltetrahydrofolate + 1-(5'-Phosphoribosyl)-5-amino-4-imidazolecarboxamide <=> Tetrahydrofolate + 1-(5'-Phosphoribosyl)-5-formamido-4-imidazolecarboxamide (R04560, EC 2.1.2.3). Catalysed by phosphoribosylaminoimidazolecarboxamide formyltransferase / IMP cyclohydrolase: purH.
(2S,3S)-3-Hydroxy-2-methylbutanoyl-CoA <=> 2-Methylacetoacetyl-CoA. (2S,3S)-3-Hydroxy-2-methylbutanoyl-CoA + NAD+ <=> 2-Methylacetoacetyl-CoA + NADH + H+ (R04203, EC 1.1.1.35). Catalysed by 3-hydroxyacyl-CoA dehydrogenase / enoyl-CoA hydratase / 3-hydroxybutyryl-CoA epimerase / enoyl-CoA isomerase: fadB.
(2S,3S)-3-Hydroxy-2-methylbutanoyl-CoA <=> 2-Methylbut-2-enoyl-CoA. (2S,3S)-3-Hydroxy-2-methylbutanoyl-CoA <=> 2-Methylbut-2-enoyl-CoA + H2O (R04204, EC 4.2.1.17). Catalysed by 3-hydroxyacyl-CoA dehydrogenase / enoyl-CoA hydratase / 3-hydroxybutyryl-CoA epimerase / enoyl-CoA isomerase: fadB.
2-Octaprenyl-6-methoxy-1,4-benzoquinone <=> 2-Octaprenyl-3-methyl-6-methoxy-1,4-benzoquinone. 2-Octaprenyl-6-methoxy-1,4-benzoquinone + S-Adenosyl-L-methionine <=> 2-Octaprenyl-3-methyl-6-methoxy-1,4-benzoquinone + S-Adenosyl-L-homocysteine (R04990). Catalysed by demethylmenaquinone methyltransferase / 2-methoxy-6-polyprenyl-1,4-benzoquinol methylase: ubiE.
2-Octaprenyl-3-methyl-5-hydroxy-6-methoxy-1,4-benzoquinone <=> Ubiquinone-8. 2-Octaprenyl-3-methyl-5-hydroxy-6-methoxy-1,4-benzoquinone + S-Adenosyl-L-methionine <=> Ubiquinone-8 + S-Adenosyl-L-homocysteine (R05614, EC 2.1.1.64). Catalysed by 2-polyprenyl-6-hydroxyphenyl methylase / 3-demethylubiquinone-9 3-methyltransferase: ubiG.
UDP-glucose <=> D-Glucose 1-phosphate. UTP + D-Glucose 1-phosphate <=> Diphosphate + UDP-glucose (R00289, EC 2.7.7.9). Catalysed by UTP--glucose-1-phosphate uridylyltransferase: galU (IT774_12895).
D-Fructose <=> D-Fructose 6-phosphate. ATP + D-Fructose <=> ADP + D-Fructose 6-phosphate (R00760, EC 2.7.1.4). Catalysed by fructokinase: IT774_02590.
(S)-3-Methyl-2-oxopentanoic acid + Enzyme N6-(lipoyl)lysine <=> [Dihydrolipoyllysine-residue (2-methylpropanoyl)transferase] S-(2-methylbutanoyl)dihydrolipoyllysine + CO2 (R04225, EC 1.2.4.4). Catalysed by 2-oxoisovalerate dehydrogenase E1 component subunit alpha: IT774_08260; 2-oxoisovalerate dehydrogenase E1 component subunit beta: IT774_08255.
Enzyme N6-(dihydrolipoyl)lysine + NAD+ <=> Enzyme N6-(lipoyl)lysine + NADH + H+ (R07618, EC 1.8.1.4). Catalysed by dihydrolipoyl dehydrogenase: lpdA.

## Other genes on the map
glpE (IT774_00025): thiosulfate sulfurtransferase GlpE [K02439; EC 2.8.1.1]
plsX (IT774_09380): phosphate acyltransferase PlsX [K03621; EC 2.3.1.274]
IT774_01185: carbon-nitrogen hydrolase [K12251; EC 3.5.1.53]

## Modules complete in this genome
Valine/isoleucine biosynthesis, pyruvate => valine / 2-oxobutanoate => isoleucine (M00019)
Cysteine biosynthesis, serine => cysteine (M00021)
Shikimate pathway, phosphoenolpyruvate + erythrose-4P => chorismate (M00022)
Tryptophan biosynthesis, chorismate => tryptophan (M00023)
Ubiquinone biosynthesis, prokaryotes, chorismate (+ polyprenyl-PP) => ubiquinol (M00117)
Leucine biosynthesis, 2-oxoisovalerate => 2-oxoisocaproate (M00432)
Siroheme biosynthesis, glutamyl-tRNA => siroheme (M00846)
dTDP-L-Rha biosynthesis, Glc-1P => dTDP-L-Rha (M00793)

## Related pathways
Glycolysis / Gluconeogenesis; Citrate cycle (TCA cycle); Pentose phosphate pathway; Ascorbate and aldarate metabolism; Mycolic acid biosynthesis; Ubiquinone and other terpenoid-quinone biosynthesis; Arginine biosynthesis; Purine metabolism; Alanine, aspartate and glutamate metabolism; Glycine, serine and threonine metabolism; Monobactam biosynthesis; Cysteine and methionine metabolism; Valine, leucine and isoleucine degradation; Valine, leucine and isoleucine biosynthesis; Lysine biosynthesis; Carbapenem biosynthesis; Histidine metabolism; Tryptophan metabolism; Phenylalanine, tyrosine and tryptophan biosynthesis; Novobiocin biosynthesis; Cyanoamino acid metabolism; Starch and sucrose metabolism; Streptomycin biosynthesis; Polyketide sugar unit biosynthesis; Acarbose and validamycin biosynthesis; Glycerophospholipid metabolism; alpha-Linolenic acid metabolism; Glyoxylate and dicarboxylate metabolism; Butanoate metabolism; Riboflavin metabolism; Pantothenate and CoA biosynthesis; Porphyrin metabolism; Terpenoid backbone biosynthesis; Biosynthesis of various plant secondary metabolites
